# Biosynthesis of cofactors - Aeromonas jandaei (part 2 of 2)
KEGG pathway ajd01240
Organism: Aeromonas jandaei (Prokaryotes > Bacteria > other Gammaproteobacteria > Aeromonas)
Derived from the reference map by orthology, which does not show that the pathway is active here.
Only part of this genome's gene assignments is listed here.

[Coenzyme A biosynthesis, pantothenate => CoA (module M00120, complete in this genome)]
4) Pantetheine 4'-phosphate => Dephospho-CoA. ATP + Pantetheine 4'-phosphate <=> Diphosphate + Dephospho-CoA (R03035, EC 2.7.7.3). Catalysed by pantetheine-phosphate adenylyltransferase: coaD (I6H43_09120).
5) Dephospho-CoA => CoA. ATP + Dephospho-CoA <=> ADP + CoA (R00130, EC 2.7.1.24). Catalysed by dephospho-CoA kinase: coaE (I6H43_12770).

[Biotin biosynthesis, pimeloyl-ACP/CoA => biotin (module M00123, complete in this genome)]
1) Pimeloyl-[acyl-carrier protein] => 8-Amino-7-oxononanoate. Pimeloyl-[acyl-carrier protein] + L-Alanine <=> 8-Amino-7-oxononanoate + Acyl-carrier protein + CO2 (R10124, EC 2.3.1.47). Catalysed by 8-amino-7-oxononanoate synthase: bioF (I6H43_03520).
2) New starting compound: Pimeloyl-CoA => 8-Amino-7-oxononanoate. Pimeloyl-CoA + L-Alanine <=> 8-Amino-7-oxononanoate + CoA + CO2 (R03210, EC 2.3.1.47). Catalysed by 8-amino-7-oxononanoate synthase: bioF.
3) 8-Amino-7-oxononanoate => 7,8-Diaminononanoate. S-Adenosyl-L-methionine + 8-Amino-7-oxononanoate <=> S-Adenosyl-4-methylthio-2-oxobutanoate + 7,8-Diaminononanoate (R03231, EC 2.6.1.62). Catalysed by adenosylmethionine---8-amino-7-oxononanoate aminotransferase: bioA (I6H43_03530).
4) 7,8-Diaminononanoate => Dethiobiotin. ATP + 7,8-Diaminononanoate + CO2 <=> ADP + Orthophosphate + Dethiobiotin (R03182, EC 6.3.3.3). Catalysed by dethiobiotin synthetase: bioD (I6H43_03510).
5) Dethiobiotin => Biotin. Dethiobiotin + Sulfur donor + 2 S-Adenosyl-L-methionine + 2 e- + 2 H+ <=> Biotin + 2 L-Methionine + 2 5'-Deoxyadenosine (R01078, EC 2.8.1.6). Catalysed by biotin synthase: bioB (I6H43_03525).

[Molybdenum cofactor biosynthesis, GTP => molybdenum cofactor (module M00880, complete in this genome)]
1) GTP => (8S)-3',8-Cyclo-7,8-dihydroguanosine 5'-triphosphate. GTP + S-Adenosyl-L-methionine + Reduced acceptor <=> (8S)-3',8-Cyclo-7,8-dihydroguanosine 5'-triphosphate + 5'-Deoxyadenosine + L-Methionine + Acceptor (R09394, EC 4.1.99.22). Catalysed by GTP 3',8-cyclase: moaA (I6H43_17920).
2) (8S)-3',8-Cyclo-7,8-dihydroguanosine 5'-triphosphate => Precursor Z. (8S)-3',8-Cyclo-7,8-dihydroguanosine 5'-triphosphate + H2O <=> Precursor Z + Diphosphate (R11372, EC 4.6.1.17). Catalysed by cyclic pyranopterin monophosphate synthase: moaC (I6H43_17965).
3) Precursor Z => Molybdopterin. Precursor Z + 2 Thiocarboxy-[sulfur-carrier protein] <=> Molybdopterin + 2 Sulfur-carrier protein (R09395, EC 2.8.1.12). Catalysed by molybdopterin synthase catalytic subunit: moaE (I6H43_17975).
4) Molybdopterin => Adenylated molybdopterin. ATP + Molybdopterin <=> Diphosphate + Adenylated molybdopterin (R09726, EC 2.7.7.75). Catalysed by molybdopterin adenylyltransferase: moaB (I6H43_17960); molybdopterin adenylyltransferase: mog (I6H43_15615).
5) Adenylated molybdopterin => Molybdoenzyme molybdenum cofactor. Adenylated molybdopterin + Molybdate <=> Molybdoenzyme molybdenum cofactor + AMP + H2O (R09735, EC 2.10.1.1). Catalysed by molybdopterin molybdotransferase: I6H43_16650, moeA (I6H43_18015).

[Adenine ribonucleotide biosynthesis, IMP => ADP,ATP (module M00049, complete in this genome)]
1) IMP => N6-(1,2-Dicarboxyethyl)-AMP. GTP + IMP + L-Aspartate <=> GDP + Orthophosphate + N6-(1,2-Dicarboxyethyl)-AMP (R01135, EC 6.3.4.4). Catalysed by adenylosuccinate synthase: I6H43_16435.
2) N6-(1,2-Dicarboxyethyl)-AMP => AMP. N6-(1,2-Dicarboxyethyl)-AMP <=> Fumarate + AMP (R01083, EC 4.3.2.2). Catalysed by adenylosuccinate lyase: purB (I6H43_17115).
3) AMP => ADP. ATP + AMP <=> 2 ADP (R00127, EC 2.7.4.3). Catalysed by adenylate kinase: adk (I6H43_20070).
4) ADP => ATP. ATP + NDP <=> ADP + Nucleoside triphosphate (R00331, EC 2.7.4.6). Catalysed by nucleoside-diphosphate kinase: ndk.

[C1-unit interconversion, prokaryotes (module M00140, complete in this genome)]
1) Tetrahydrofolate => 5,10-Methylenetetrahydrofolate. 5,10-Methylenetetrahydrofolate + Glycine + H2O <=> Tetrahydrofolate + L-Serine (R00945, EC 2.1.2.1). Catalysed by glycine hydroxymethyltransferase: I6H43_06020.
2) 5,10-Methylenetetrahydrofolate <=> 5,10-Methenyltetrahydrofolate. 5,10-Methylenetetrahydrofolate + NADP+ <=> 5,10-Methenyltetrahydrofolate + NADPH (R01220, EC 1.5.1.5). Catalysed by methylenetetrahydrofolate dehydrogenase (NADP+) / methenyltetrahydrofolate cyclohydrolase: folD (I6H43_19975).
3) 5,10-Methenyltetrahydrofolate <=> 10-Formyltetrahydrofolate. 5,10-Methenyltetrahydrofolate + H2O <=> 10-Formyltetrahydrofolate + H+ (R01655, EC 3.5.4.9). Catalysed by methylenetetrahydrofolate dehydrogenase (NADP+) / methenyltetrahydrofolate cyclohydrolase: folD.
4) 10-Formyltetrahydrofolate => Tetrahydrofolate. Tetrahydrofolate + Formate + ATP <=> ADP + Orthophosphate + 10-Formyltetrahydrofolate (R00943, EC 6.3.4.3). Catalysed by formate--tetrahydrofolate ligase: I6H43_18030.

[Lipoic acid biosynthesis, plants and bacteria, octanoyl-ACP => dihydrolipoyl-E2/H (module M00881, complete in this genome)]
1) Octanoyl-[acp] => [Lipoyl-carrier protein E2]-N6-octanoyl-L-lysine. Octanoyl-[acp] + Lipoyl-carrier protein E2 <=> [Lipoyl-carrier protein E2]-N6-octanoyl-L-lysine + Acyl-carrier protein (R12427, EC 2.3.1.181). Catalysed by lipoyl(octanoyl) transferase: lipB (I6H43_15705).
2) [Lipoyl-carrier protein E2]-N6-octanoyl-L-lysine => Enzyme N6-(dihydrolipoyl)lysine. [Lipoyl-carrier protein E2]-N6-octanoyl-L-lysine + [Fe-S] cluster scaffold protein carrying a [4Fe-4S]2+ cluster + 2 S-Adenosyl-L-methionine + 2 Reduced [2Fe-2S] ferredoxin + 8 H+ <=> Enzyme N6-(dihydrolipoyl)lysine + [Fe-S] cluster scaffold protein + 2 Hydrogen sulfide + 4 Fe2+ + 2 L-Methionine + 2 5'-Deoxyadenosine + 2 Oxidized [2Fe-2S] ferredoxin (R12423, EC 2.8.1.8). Catalysed by lipoyl synthase: lipA (I6H43_15700).
3) From the substrate of step 1: Octanoyl-[acp] => [Glycine cleavage system H]-N6-octanoyl-L-lysine. Octanoyl-[acp] + Glycine cleavage system H <=> [Glycine cleavage system H]-N6-octanoyl-L-lysine + Acyl-carrier protein (R12428, EC 2.3.1.181). Catalysed by lipoyl(octanoyl) transferase: lipB.
4) [Glycine cleavage system H]-N6-octanoyl-L-lysine => Dihydrolipoylprotein. [Glycine cleavage system H]-N6-octanoyl-L-lysine + [Fe-S] cluster scaffold protein carrying a [4Fe-4S]2+ cluster + 2 S-Adenosyl-L-methionine + 2 Reduced [2Fe-2S] ferredoxin + 8 H+ <=> Dihydrolipoylprotein + [Fe-S] cluster scaffold protein + 2 Hydrogen sulfide + 4 Fe2+ + 2 L-Methionine + 2 5'-Deoxyadenosine + 2 Oxidized [2Fe-2S] ferredoxin (R12424, EC 2.8.1.8). Catalysed by lipoyl synthase: lipA.

[Glutathione biosynthesis, glutamate => glutathione (module M00118, complete in this genome)]
1) L-Glutamate => gamma-L-Glutamyl-L-cysteine. ATP + L-Glutamate + L-Cysteine <=> ADP + Orthophosphate + gamma-L-Glutamyl-L-cysteine (R00894, EC 6.3.2.2). Catalysed by glutamate---cysteine ligase: I6H43_07315.
2) gamma-L-Glutamyl-L-cysteine => Glutathione. ATP + gamma-L-Glutamyl-L-cysteine + Glycine <=> ADP + Orthophosphate + Glutathione (R00497, EC 6.3.2.3). Catalysed by glutathione synthase: gshB (I6H43_05190).

[Pimeloyl-ACP biosynthesis, BioC-BioH pathway, malonyl-ACP => pimeloyl-ACP (module M00572, partly present)]
1) Malonyl-[acyl-carrier protein] => Malonyl-[acp] methyl ester. S-Adenosyl-L-methionine + Malonyl-[acyl-carrier protein] <=> S-Adenosyl-L-homocysteine + Malonyl-[acp] methyl ester (R09543, EC 2.1.1.197). Catalysed by malonyl-CoA O-methyltransferase: bioC (I6H43_03515).
2) Malonyl-[acp] methyl ester => 3-Ketoglutaryl-[acp] methyl ester. Malonyl-[acp] methyl ester + Malonyl-[acyl-carrier protein] <=> 3-Ketoglutaryl-[acp] methyl ester + CO2 + Acyl-carrier protein (R10115, EC 2.3.1.179, 2.3.1.41). Catalysed by 3-oxoacyl-[acyl-carrier-protein] synthase I: fabB (I6H43_00940), I6H43_15110; 3-oxoacyl-[acyl-carrier-protein] synthase II: fabF (I6H43_00060), I6H43_15095.
3) 3-Ketoglutaryl-[acp] methyl ester => 3-Hydroxyglutaryl-[acp] methyl ester. 3-Ketoglutaryl-[acp] methyl ester + NADPH + H+ <=> 3-Hydroxyglutaryl-[acp] methyl ester + NADP+ (R10116, EC 1.1.1.100). Catalysed by 3-oxoacyl-[acyl-carrier protein] reductase: fabG (I6H43_00050), I6H43_02520, fabG (I6H43_15100), I6H43_20470.
4) 3-Hydroxyglutaryl-[acp] methyl ester => Enoylglutaryl-[acp] methyl ester. 3-Hydroxyglutaryl-[acp] methyl ester <=> Enoylglutaryl-[acp] methyl ester + H2O (R10117, EC 4.2.1.59). Catalysed by 3-hydroxyacyl-[acyl-carrier-protein] dehydratase: fabZ (I6H43_05300).
5) Enoylglutaryl-[acp] methyl ester => Glutaryl-[acp] methyl ester. Reaction R10118.
6) Glutaryl-[acp] methyl ester => 3-Ketopimeloyl-[acp] methyl ester. Glutaryl-[acp] methyl ester + Malonyl-[acyl-carrier protein] <=> 3-Ketopimeloyl-[acp] methyl ester + CO2 + Acyl-carrier protein (R10119, EC 2.3.1.179, 2.3.1.41). Catalysed by 3-oxoacyl-[acyl-carrier-protein] synthase I: fabB, I6H43_15110; 3-oxoacyl-[acyl-carrier-protein] synthase II: fabF, I6H43_15095.
7) 3-Ketopimeloyl-[acp] methyl ester => 3-Hydroxypimeloyl-[acp] methyl ester. 3-Ketopimeloyl-[acp] methyl ester + NADPH + H+ <=> 3-Hydroxypimeloyl-[acp] methyl ester + NADP+ (R10120, EC 1.1.1.100). Catalysed by 3-oxoacyl-[acyl-carrier protein] reductase: fabG, I6H43_02520, I6H43_20470.
8) 3-Hydroxypimeloyl-[acp] methyl ester => Enoylpimeloyl-[acp] methyl ester. 3-Hydroxypimeloyl-[acp] methyl ester <=> Enoylpimeloyl-[acp] methyl ester + H2O (R10121, EC 4.2.1.59). Catalysed by 3-hydroxyacyl-[acyl-carrier-protein] dehydratase: fabZ.
9) Enoylpimeloyl-[acp] methyl ester => Pimeloyl-[acyl-carrier protein] methyl ester. Reaction R10122.
10) Pimeloyl-[acyl-carrier protein] methyl ester => Pimeloyl-[acyl-carrier protein]. Pimeloyl-[acyl-carrier protein] methyl ester + H2O <=> Pimeloyl-[acyl-carrier protein] + Methanol (R09725, EC 3.1.1.85). Catalysed by pimeloyl-[acyl-carrier protein] methyl ester esterase: bioH (I6H43_11615).

[Ubiquinone biosynthesis, O2-independent, prokaryotes, chorismate (+ polyprenyl-PP) => ubiquinol (module M00989, partly present)]
1) Chorismate <=> 4-Hydroxybenzoate. Reaction R01302 (I6H43_09055), as in step 1 of module M00117.
2) 4-Hydroxybenzoate + all-trans-Polyprenyl diphosphate => 4-Hydroxy-3-polyprenylbenzoate. Reaction R05000 (ubiA), as in step 2 of module M00117.
3) 4-Hydroxy-3-polyprenylbenzoate => 2-Polyprenylphenol. Reaction R04985 (ubiD, I6H43_14415), as in step 3 of module M00117.
4) 2-Polyprenylphenol => 2-Polyprenyl-6-hydroxyphenol. 2-Polyprenylphenol + Prephenate + Acceptor <=> 2-Polyprenyl-6-hydroxyphenol + Phenylpyruvate + CO2 + Reduced acceptor (R13439, EC 1.97.1.15). Catalysed by 2-(all-trans-polyprenyl)phenol 6-hydroxylase (prephenate) UbiU: I6H43_19495; 2-(all-trans-polyprenyl)phenol 6-hydroxylase (prephenate) UbiV: I6H43_19490.
5) 2-Polyprenyl-6-hydroxyphenol => 2-Polyprenyl-6-methoxyphenol. Reaction R08769 (ubiG), as in step 5 of module M00117.
6) 2-Polyprenyl-6-methoxyphenol => 2-Methoxy-6-all-trans-polyprenyl-1,4-benzoquinol. 2-Polyprenyl-6-methoxyphenol + Prephenate + Acceptor <=> 2-Methoxy-6-all-trans-polyprenyl-1,4-benzoquinol + Phenylpyruvate + CO2 + Reduced acceptor (R13440, EC 1.97.1.15). Catalysed by 2-(all-trans-polyprenyl)phenol 6-hydroxylase (prephenate) UbiU: I6H43_19495; 2-(all-trans-polyprenyl)phenol 6-hydroxylase (prephenate) UbiV: I6H43_19490.
7) 2-Methoxy-6-all-trans-polyprenyl-1,4-benzoquinol => 5-Methoxy-2-methyl-3-(all-trans-polyprenyl)benzene-1,4-diol. Reaction R09737 (ubiE), as in step 7 of module M00117.
8) 5-Methoxy-2-methyl-3-(all-trans-polyprenyl)benzene-1,4-diol => 3-Demethylubiquinol. 5-Methoxy-2-methyl-3-(all-trans-polyprenyl)benzene-1,4-diol + Prephenate + Acceptor <=> 3-Demethylubiquinol + Phenylpyruvate + CO2 + Reduced acceptor (R13441, EC 1.97.1.15). Catalysed by 2-(all-trans-polyprenyl)phenol 6-hydroxylase (prephenate) UbiU: I6H43_19495; 2-(all-trans-polyprenyl)phenol 6-hydroxylase (prephenate) UbiV: I6H43_19490.
9) 3-Demethylubiquinol => Ubiquinol. Reaction R12657 (ubiG), as in step 9 of module M00117.

[De novo pyrimidine biosynthesis, glutamine (+ PRPP) => UMP (module M00051, partly present)]
1) L-Glutamine => Carbamoyl phosphate. 2 ATP + L-Glutamine + HCO3- + H2O <=> 2 ADP + Orthophosphate + L-Glutamate + Carbamoyl phosphate (R00575, EC 6.3.5.5). Catalysed by carbamoyl-phosphate synthase large subunit: I6H43_02430, carB (I6H43_18800); carbamoyl-phosphate synthase small subunit: carA (I6H43_18795).
2) Carbamoyl phosphate => N-Carbamoyl-L-aspartate. Carbamoyl phosphate + L-Aspartate <=> Orthophosphate + N-Carbamoyl-L-aspartate (R01397, EC 2.1.3.2). Catalysed by aspartate carbamoyltransferase catalytic subunit: pyrB (I6H43_09640).
3) N-Carbamoyl-L-aspartate => (S)-Dihydroorotate. (S)-Dihydroorotate + H2O <=> N-Carbamoyl-L-aspartate (R01993, EC 3.5.2.3). Catalysed by dihydroorotase: I6H43_02720, I6H43_12345.
4) (S)-Dihydroorotate => Orotate. (S)-Dihydroorotate + Quinone <=> Orotate + Hydroquinone (R01868, EC 1.3.5.2). Catalysed by dihydroorotate dehydrogenase: pyrD (I6H43_00335).
5) Orotate + 5-Phospho-alpha-D-ribose 1-diphosphate => Orotidine 5'-phosphate. Orotidine 5'-phosphate + Diphosphate <=> Orotate + 5-Phospho-alpha-D-ribose 1-diphosphate (R01870, EC 2.4.2.10). Catalysed by orotate phosphoribosyltransferase: pyrE (I6H43_10005).
6) Orotidine 5'-phosphate => UMP. Orotidine 5'-phosphate <=> UMP + CO2 (R00965, EC 4.1.1.23). Catalysed by orotidine-5'-phosphate decarboxylase: pyrF (I6H43_19855).

[Pantothenate biosynthesis, valine/L-aspartate => pantothenate (module M00119, partly present)]
1) L-Valine <=> 3-Methyl-2-oxobutanoic acid. L-Valine + 2-Oxoglutarate <=> 3-Methyl-2-oxobutanoic acid + L-Glutamate (R01214, EC 2.6.1.42). Catalysed by branched-chain amino acid aminotransferase: I6H43_09920.
2) 3-Methyl-2-oxobutanoic acid => 2-Dehydropantoate. 5,10-Methylenetetrahydrofolate + 3-Methyl-2-oxobutanoic acid + H2O <=> Tetrahydrofolate + 2-Dehydropantoate (R01226, EC 2.1.2.11). Catalysed by 3-methyl-2-oxobutanoate hydroxymethyltransferase: panB (I6H43_14350).
3) 2-Dehydropantoate => (R)-Pantoate. (R)-Pantoate + NADP+ <=> 2-Dehydropantoate + NADPH + H+ (R02472, EC 1.1.1.169). Catalysed by 2-dehydropantoate 2-reductase: I6H43_05515.
4) New starting compound: L-Aspartate => beta-Alanine. Reaction R00489.
5) (R)-Pantoate + beta-Alanine => Pantothenate. ATP + (R)-Pantoate + beta-Alanine <=> AMP + Diphosphate + Pantothenate (R02473, EC 6.3.2.1). Catalysed by pantoate--beta-alanine ligase: panC (I6H43_14355).

[Further reactions]
Cob(II)yrinate a,c diamide => Adenosyl cobyrinate a,c diamide. 2 ATP + 2 Cob(II)yrinate a,c diamide + [Reduced NADPH---hemoprotein reductase] <=> 2 Triphosphate + 2 Adenosyl cobyrinate a,c diamide + [Oxidized NADPH---hemoprotein reductase] (R12184, EC 2.5.1.17). Catalysed by cob(I)alamin adenosyltransferase: I6H43_11330, I6H43_19885.
Adenosyl cobyrinate hexaamide => Adenosyl cobinamide. ATP + Adenosyl cobyrinate hexaamide + (R)-1-Aminopropan-2-ol <=> ADP + Orthophosphate + Adenosyl cobinamide (R07302, EC 6.3.1.10). Catalysed by adenosylcobinamide-phosphate synthase: I6H43_02380.
Adenosyl cobyrinate hexaamide => Adenosyl cobinamide phosphate. Adenosyl cobyrinate hexaamide + D-1-Aminopropan-2-ol O-phosphate + ATP <=> Adenosyl cobinamide phosphate + ADP + Orthophosphate (R06529, EC 6.3.1.10). Catalysed by adenosylcobinamide-phosphate synthase: I6H43_02380.
Coproporphyrin III => Fe-coproporphyrin III. Fe-coproporphyrin III + 2 H+ <=> Coproporphyrin III + Fe2+ (R11329, EC 4.99.1.9). Catalysed by protoporphyrin/coproporphyrin ferrochelatase: hemH.
D-Fructose 6-phosphate => D-Mannose 6-phosphate. D-Mannose 6-phosphate <=> D-Fructose 6-phosphate (R00772, EC 5.3.1.8). Catalysed by mannose-6-phosphate isomerase: manA (I6H43_18590).
D-Glucose 1-phosphate => UDP-glucose. UTP + D-Glucose 1-phosphate <=> Diphosphate + UDP-glucose (R00289, EC 2.7.7.9). Catalysed by UTP--glucose-1-phosphate uridylyltransferase: galU (I6H43_06915).
UDP-glucose => UDP-glucuronate. UDP-glucose + H2O + 2 NAD+ <=> UDP-glucuronate + 2 NADH + 2 H+ (R00286, EC 1.1.1.22). Catalysed by UDPglucose 6-dehydrogenase: I6H43_06230, I6H43_09505.
Thiamin monophosphate => Thiamine. Thiamin monophosphate + H2O <=> Thiamine + Orthophosphate (R02135, EC 3.1.3.1). Catalysed by alkaline phosphatase: I6H43_02825, I6H43_02830.
8-Amino-7-(carboxyamino)nonanoate => Dethiobiotin. 8-Amino-7-(carboxyamino)nonanoate + ATP <=> Dethiobiotin + ADP + Orthophosphate (R12934, EC 6.3.3.3). Catalysed by dethiobiotin synthetase: bioD.
Chorismate => 4-Amino-4-deoxychorismate. Chorismate + L-Glutamine <=> 4-Amino-4-deoxychorismate + L-Glutamate (R01716, EC 2.6.1.85). Catalysed by para-aminobenzoate synthetase component II: I6H43_16175; para-aminobenzoate synthetase component I: pabB (I6H43_20950).
4-Amino-4-deoxychorismate => 4-Aminobenzoate. 4-Amino-4-deoxychorismate <=> 4-Aminobenzoate + Pyruvate (R05553, EC 4.1.3.38). Catalysed by 4-amino-4-deoxychorismate lyase: pabC (I6H43_00065).
Heme => Heme O. Heme + H2O + trans,trans-Farnesyl diphosphate <=> Heme O + Diphosphate (R07411, EC 2.5.1.141). Catalysed by heme o synthase: cyoE (I6H43_18525).
GTP => 7,8-Dihydroneopterin 3'-triphosphate. GTP + H2O <=> 7,8-Dihydroneopterin 3'-triphosphate + Formate (R00424, EC 3.5.4.16). Catalysed by GTP cyclohydrolase IA: folE.
4-Methyl-5-(2-phosphooxyethyl)thiazole + 4-Amino-5-hydroxymethyl-2-methylpyrimidine diphosphate => Thiamin monophosphate. 4-Amino-5-hydroxymethyl-2-methylpyrimidine diphosphate + 4-Methyl-5-(2-phosphooxyethyl)thiazole <=> Diphosphate + Thiamin monophosphate (R03223, EC 2.5.1.3). Catalysed by hydroxymethylpyrimidine kinase / phosphomethylpyrimidine kinase / thiamine-phosphate diphosphorylase: thiE.
NAD+ => NADP+. ATP + NAD+ <=> ADP + NADP+ (R00104, EC 2.7.1.23). Catalysed by NAD+ kinase: nadK (I6H43_03750).
Dihydrofolate <=> Folate. Dihydrofolate + NAD+ <=> Folate + NADH + H+ (R02235, EC 1.5.1.3). Catalysed by dihydrofolate reductase: folA.
Folate => Tetrahydrofolate. Tetrahydrofolate + 2 NAD+ <=> Folate + 2 NADH + 2 H+ (R00937, EC 1.5.1.3). Catalysed by dihydrofolate reductase: folA.
Tetrahydrofolate <=> THF-L-glutamate. ATP + Tetrahydrofolate + L-Glutamate <=> ADP + Orthophosphate + THF-L-glutamate (R00942, EC 6.3.2.17). Catalysed by dihydrofolate synthase / folylpolyglutamate synthase: folC.
Folate => Tetrahydrofolate. Tetrahydrofolate + 2 NADP+ <=> Folate + 2 NADPH + 2 H+ (R00940, EC 1.5.1.3). Catalysed by dihydrofolate reductase: folA.
Dihydrofolate <=> Folate. Dihydrofolate + NADP+ <=> Folate + NADPH + H+ (R02236, EC 1.5.1.3). Catalysed by dihydrofolate reductase: folA.
UDP-glucuronate <=> UDP-D-galacturonate (R01385, EC 5.1.3.6). Catalysed by UDP-glucuronate 4-epimerase: I6H43_06235.
4-Amino-5-hydroxymethyl-2-methylpyrimidine => 4-Amino-2-methyl-5-(phosphooxymethyl)pyrimidine. ATP + 4-Amino-5-hydroxymethyl-2-methylpyrimidine <=> ADP + 4-Amino-2-methyl-5-(phosphooxymethyl)pyrimidine (R03471, EC 2.7.1.49). Catalysed by hydroxymethylpyrimidine kinase / phosphomethylpyrimidine kinase / thiamine-phosphate diphosphorylase: thiE.
Enzyme N6-(dihydrolipoyl)lysine <=> Enzyme N6-(lipoyl)lysine. Enzyme N6-(dihydrolipoyl)lysine + NAD+ <=> Enzyme N6-(lipoyl)lysine + NADH + H+ (R07618, EC 1.8.1.4). Catalysed by dihydrolipoyl dehydrogenase: lpdA (I6H43_12825).
Pyridoxal <=> Pyridoxal phosphate. ATP + Pyridoxal <=> ADP + Pyridoxal phosphate (R00174, EC 2.7.1.35). Catalysed by pyridoxine kinase: pdxY (I6H43_01395), pdxY (I6H43_05065).
L-Methionine => S-Adenosyl-L-methionine. Orthophosphate + Diphosphate + S-Adenosyl-L-methionine <=> ATP + L-Methionine + H2O (R00177, EC 2.5.1.6). Catalysed by S-adenosylmethionine synthetase: I6H43_05170.
Nicotinamide => Nicotinate. Nicotinamide + H2O <=> Nicotinate + Ammonia (R01268, EC 3.5.1.19). Catalysed by nicotinamidase/pyrazinamidase: I6H43_09960.
Nicotinate => Nicotinate D-ribonucleotide. Nicotinate D-ribonucleotide + Diphosphate + ADP + Orthophosphate <=> Nicotinate + 5-Phospho-alpha-D-ribose 1-diphosphate + ATP + H2O + H+ (R01724, EC 6.3.4.21). Catalysed by nicotinate phosphoribosyltransferase: pncB (I6H43_09965).
Cob(I)alamin => Cobamide coenzyme. ATP + Cob(I)alamin <=> Triphosphate + Cobamide coenzyme (R01492, EC 2.5.1.17). Catalysed by cob(I)alamin adenosyltransferase: I6H43_11330, I6H43_19885.
Pyridoxine <=> Pyridoxine phosphate. ATP + Pyridoxine <=> ADP + Pyridoxine phosphate (R01909, EC 2.7.1.35). Catalysed by pyridoxine kinase: pdxY.
3-(4-Hydroxyphenyl)pyruvate => Homogentisate. 3-(4-Hydroxyphenyl)pyruvate + Oxygen <=> Homogentisate + CO2 (R02521, EC 1.13.11.27). Catalysed by 4-hydroxyphenylpyruvate dioxygenase: hppD (I6H43_02105).
L-Cysteine => [Enzyme]-S-sulfanylcysteine. [Enzyme]-cysteine + L-Cysteine <=> [Enzyme]-S-sulfanylcysteine + L-Alanine (R07460, EC 2.8.1.7). Catalysed by cysteine desulfurase: I6H43_19520.
Octanoic acid => [Lipoyl-carrier protein E2]-N6-octanoyl-L-lysine. ATP + Octanoic acid + Lipoyl-carrier protein E2 <=> [Lipoyl-carrier protein E2]-N6-octanoyl-L-lysine + AMP + Diphosphate (R12429, EC 6.3.1.20). Catalysed by lipoate---protein ligase: I6H43_03685.
7,8-Dihydrobiopterin => Tetrahydrobiopterin. Tetrahydrobiopterin + NADP+ <=> 7,8-Dihydrobiopterin + NADPH + H+ (R11765, EC 1.5.1.3). Catalysed by dihydrofolate reductase: folA.
THF-polyglutamate <=> THF-polyglutamate. ATP + THF-polyglutamate(n) + L-Glutamate <=> ADP + Orthophosphate + THF-polyglutamate(n+1) (R04241, EC 6.3.2.17). Catalysed by dihydrofolate synthase / folylpolyglutamate synthase: folC.

[Modules complete in this genome]
Riboflavin biosynthesis, plants and bacteria, GTP => riboflavin/FMN/FAD (M00125)
Tetrahydrofolate biosynthesis, GTP => THF (M00126)
Thiamine biosynthesis, prokaryotes, AIR (+ DXP/tyrosine) => TMP/TPP (M00127)
Adenine ribonucleotide biosynthesis, IMP => ADP,ATP (M00049)
Pyrimidine ribonucleotide biosynthesis, UMP => UDP/UTP,CDP/CTP (M00052)
C1-unit interconversion, prokaryotes (M00140)
NAD biosynthesis, aspartate => quinolinate => NAD (M00115)
Menaquinone biosynthesis, chorismate (+ polyprenyl-PP) => menaquinol (M00116)
Ubiquinone biosynthesis, prokaryotes, chorismate (+ polyprenyl-PP) => ubiquinol (M00117)
Glutathione biosynthesis, glutamate => glutathione (M00118)
Coenzyme A biosynthesis, pantothenate => CoA (M00120)
Heme biosynthesis, plants and bacteria, glutamate => heme (M00121)
Biotin biosynthesis, pimeloyl-ACP/CoA => biotin (M00123)
Pyridoxal phosphate biosynthesis, erythrose-4P => pyridoxal-P (M00124)
Siroheme biosynthesis, glutamyl-tRNA => siroheme (M00846)
Lipoic acid biosynthesis, plants and bacteria, octanoyl-ACP => dihydrolipoyl-E2/H (M00881)
Molybdenum cofactor biosynthesis, GTP => molybdenum cofactor (M00880)
